RECON1 (zakandrewking/Theseus): D-alanine metabolism
Organism: Homo sapiens
3 reactions and 3 genes.

- D-Alanine [cytosol] -> D-Alanine [peroxisome]. D-Alanine transport to perixosome, no gene assigned.
- D-Alanine + H2O + O2 -> Hydrogen peroxide + Ammonium + Pyruvate in the peroxisome. D-Alanine Oxidase (x) (EC 1.4.3.19, 1.4.3.3), encoded by DAO.
- H+ [cytosol] + Pyruvate [cytosol] <-> H+ [peroxisome] + Pyruvate [peroxisome]. pyruvate peroxisomal transport via proton symport, encoded by SLC16A1 or SLC16A7.